One subsystem of Lactobacillus reuteri strain 103b (Tjmoutinho/Lactobacillus), a genome-scale metabolic model of Limosilactobacillus reuteri: 12 reactions and 14 genes.
The model file names no subsystems; reactions are grouped by the subsystem or pathway that their identifiers have in BiGG, VMH, KEGG or MetaCyc, so a group may be only a fragment of its pathway.

1. ATP:L-aspartate 4-phosphotransferase, EC 2.7.2.4
   ATP + L-Aspartate <-> ADP + 4-Phospho-L-aspartate  (cytosol)
   Genes: 1598_._347_._peg_._835

2. L-Aspartate-4-semialdehyde:NADP+ oxidoreductase (phosphorylating), EC 1.2.1.11
   NADPH + H+ + 4-Phospho-L-aspartate -> NADP + Phosphate + L-Aspartate4-semialdehyde  (cytosol)
   Genes: 1598_._347_._peg_._842 or 1598_._347_._peg_._842

3. ATP:(R)-glycerate 3-phosphotransferase, EC 2.7.1.31
   ATP + Glycerate <-> ADP + H+ + 3-Phosphoglycerate  (cytosol)
   Genes: 1598_._347_._peg_._843

4. rxn12191, EC 1.1.1.-, 1.1.1.1
   NADP + Choline <-> NADPH + H+ + Betaine aldehyde  (cytosol)
   Genes: 1598_._347_._peg_._2244 or 1598_._347_._peg_._2283 or 1598_._347_._peg_._392 or 1598_._347_._peg_._408

5. choline dehydrogenase, EC 1.1.1.1
   NAD + Choline <-> NADH + H+ + Betaine aldehyde  (cytosol)
   Genes: 1598_._347_._peg_._2244 or 1598_._347_._peg_._2283 or 1598_._347_._peg_._392 or 1598_._347_._peg_._408

6. L-cystathionine cysteine-lyase (deaminating; 2-oxobutanoate-forming), EC 4.4.1.1
   H2O + Cystathionine -> NH3 + L-Cysteine + 2-Oxobutyrate  (cytosol)
   Genes: 1598_._347_._peg_._2044

7. L-serine hydro-lyase (adding hydrogen sulfide, L-cysteine-forming), EC 4.2.1.22
   L-Serine + H+ + H2S <-> H2O + L-Cysteine  (cytosol)
   Genes: 1598_._347_._peg_._1059

8. L-threonine acetaldehyde-lyase (glycine-forming), EC 4.1.2.5
   Glycine + Acetaldehyde -> L-Threonine  (cytosol)

9. L-serine ammonia-lyase, EC 4.2.1.13, 4.3.1.17, 4.3.1.19
   L-Serine -> NH3 + Pyruvate  (cytosol)
   Genes: 1598_._347_._peg_._600 and 1598_._347_._peg_._601

10. 5,10-Methylenetetrahydrofolate:glycine hydroxymethyltransferase, EC 2.1.2.1
   H2O + Glycine + 5-10-Methylenetetrahydrofolate <-> L-Serine + Tetrahydrofolate  (cytosol)
   Genes: 1598_._347_._peg_._1314

11. L-serine hydro-lyase [adding 1-C-(indol-3-yl)glycerol 3-phosphate; L-tryptophan and glyceraldehyde-3-phosphate-forming], EC 4.2.1.20
   L-Serine + Indoleglycerol phosphate -> H2O + L-Tryptophan + Glyceraldehyde3-phosphate  (cytosol)
   Genes: 1598_._347_._peg_._1151

12. S-aminomethyldihydrolipoylprotein:(6S)-tetrahydrofolate aminomethyltransferase (ammonia-forming), EC 2.1.2.10
   Tetrahydrofolate + S-Aminomethyldihydrolipoylprotein -> NH3 + 5-10-Methylenetetrahydrofolate + Dihydrolipolprotein  (cytosol)
   Genes: 1598_._347_._peg_._1661

Genes: 1598_._347_._peg_._600, 1598_._347_._peg_._601, 1598_._347_._peg_._835, 1598_._347_._peg_._843, 1598_._347_._peg_._1314, 1598_._347_._peg_._842, 1598_._347_._peg_._2244, 1598_._347_._peg_._2283, 1598_._347_._peg_._392, 1598_._347_._peg_._408, 1598_._347_._peg_._1059, 1598_._347_._peg_._1661, 1598_._347_._peg_._2044, 1598_._347_._peg_._1151

Subsystem: Glycine, serine and threonine metabolism